AGORA2 Salmonella enterica subsp enterica serovar Enteritidis str 639672 46: NAD metabolism
Organism: Salmonella enterica subsp enterica serovar Enteritidis str 639672 46
18 reactions and 17 genes.

- L-aspartate + Water + O2 → Hydrogen peroxide + Ammonium + Oxaloacetate in the cytosol. L-aspartate oxidase (EC 1.4.3.16), encoded by SEEE7246_RS25070. MetaNetX MNXR81763.
- L-aspartate + Fumarate → proton + Iminoaspartate + Succinate in the cytosol. L-aspartate oxidase (EC 1.4.3.16), no gene assigned.
- Dihydroxyacetone phosphate + Iminoaspartate → 2 Water + hydrogenphosphate + quinolinate(2-) in the cytosol. quinolinate synthase (EC 4.1.99.-), encoded by 910418.3.4714.peg. MetaNetX MNXR84092.
- 2 proton + 5-Phospho-alpha-D-ribose 1-diphosphate + quinolinate(2-) → Carbon dioxide + Nicotinate D-ribonucleotide + Diphosphate in the cytosol. Nicotinate-Nucleotide Diphosphorylase (Carboxylating) (EC 2.4.2.19), encoded by 910418.3.2037.peg. Rhea 12736; KEGG R03348; MetaNetX MNXR101980.
- ATP + proton + Nicotinate D-ribonucleotide → Deamino-NAD+ + Diphosphate in the cytosol. Nicotinate-Nucleotide Adenylyltransferase (EC 2.7.7.1, 2.7.7.18), encoded by 910418.3.3514.peg. Rhea 22863; KEGG R03005; MetaNetX MNXR101978.
- ATP + Deamino-NAD+ + Ammonium → AMP + proton + Nicotinamide adenine dinucleotide + Diphosphate in the cytosol. NAD synthase (nh3) (EC 6.3.1.5, 6.3.5.1), encoded by 910418.3.2619.peg. Rhea 21191; KEGG R00189; MetaNetX MNXR101897.
- 5,6-Dimethylbenzimidazole + Nicotinate D-ribonucleotide → N1-(5-Phospho-alpha-D-ribosyl)-5,6-dimethylbenzimidazole + proton + Nicotinate in the cytosol. Nicotinate-nucleotide dimethylbenzimidazole phosphoribosyltransferase (EC 2.4.2.21), encoded by SEEE7246_RS27530. MetaNetX MNXR3837.
- proton + Nicotinate + 5-Phospho-alpha-D-ribose 1-diphosphate → Nicotinate D-ribonucleotide + Diphosphate in the cytosol. NAPRTase (EC 2.4.2.11), encoded by SEEE7246_RS30220. MetaNetX MNXR101910.
- Water + Nicotinate D-ribonucleotide → Nicotinate D-ribonucleoside + hydrogenphosphate in the cytosol. Nicotinate D-Ribonucleotide Phosphohydrolase (EC 3.1.3.-, 3.1.3.5), encoded by SEEE7246_RS27170 or SEEE7246_RS26225. Rhea 30938; KEGG R03346; MetaNetX MNXR102027.
- proton + Nicotinate + alpha-D-Ribose 1-phosphate ⇌ Nicotinate D-ribonucleoside + hydrogenphosphate in the cytosol. nucleotide phosphatase (EC 2.4.2.1), encoded by SEEE7246_RS26885. MetaNetX MNXR3856.
- L-aspartate + O2 → Hydrogen peroxide + proton + Iminoaspartate in the cytosol. L-aspartate oxidase (EC 1.4.3.16), encoded by 910418.3.228.peg. MetaNetX MNXR81767.
- ATP + Nicotinamide adenine dinucleotide → ADP + proton + Nicotinamide adenine dinucleotide phosphate in the cytosol. NAD Kinase (EC 2.7.1.23), encoded by SEEE7246_RS32105. Rhea 18632; KEGG R00104; MetaNetX MNXR101882.
- dTTP + Nicotinamide adenine dinucleotide → dTDP + proton + Nicotinamide adenine dinucleotide phosphate in the cytosol. NAD kinase (dTTP) (EC 2.7.1.23), encoded by SEEE7246_RS32105. MetaNetX MNXR94325.
- ATP + proton + NMN → Nicotinamide adenine dinucleotide + Diphosphate in the cytosol. nicotinamide-nucleotide adenylyltransferase (EC 2.7.7.1, 2.7.7.18), encoded by SEEE7246_RS26915. Rhea 21363; KEGG R00137; MetaNetX MNXR95841.
- ADP + proton + NMN → ATP + N-Ribosylnicotinamide in the cytosol. NMN phosphatase (EC 3.1.3.2), encoded by SEEE7246_RS26915. MetaNetX MNXR4644.
- hydrogenphosphate + N-Ribosylnicotinamide ⇌ proton + Nicotinamide + alpha-D-Ribose 1-phosphate in the cytosol. Purine-Nucleoside Phosphorylase (EC 2.4.2.-, 2.4.2.1), encoded by SEEE7246_RS26885. KEGG R02294; MetaNetX MNXR103048.
- Water + Nicotinamide → Nicotinate + Ammonium in the cytosol. nicotinamidase (EC 3.5.1.19), encoded by SEEE7246_RS36305. MetaNetX MNXR83458.
- Nicotinamide adenine dinucleotide + Nicotinamide adenine dinucleotide phosphate - reduced ⇌ Nicotinamide adenine dinucleotide - reduced + Nicotinamide adenine dinucleotide phosphate in the cytosol. NAD(P) transhydrogenase (B-specific) (EC 1.6.1.1), encoded by SEEE7246_RS26110 or SEEE7246_RS35410 or SEEE7246_RS35405. MetaNetX MNXR3771.

Genes: SEEE7246_RS25070, 910418.3.228.peg, SEEE7246_RS32105, 910418.3.2619.peg, SEEE7246_RS30220, SEEE7246_RS26915, SEEE7246_RS36305, 910418.3.3514.peg, SEEE7246_RS27530, 910418.3.2037.peg, SEEE7246_RS26885, SEEE7246_RS27170, SEEE7246_RS26225, 910418.3.4714.peg, SEEE7246_RS26110, SEEE7246_RS35410, SEEE7246_RS35405